Organism: Acidaminococcus intestini RyC-MR95
Category: Metabolite Pathway / Metabolic
Propagated by homology from SMP0641347

Description
Phospholipids are membrane components in E. coli. The major phospholipids of E. coli are phosphatidylethanolamine, phosphatidylglycerol, and cardiolipin. All phospholipids contain sn-glycerol-3-phosphate esterified with fatty acids at the sn-1 and sn-2 positions. The reaction starts from a glycerone phosphate (dihydroxyacetone phosphate) produced in glycolysis. The glycerone phosphate is transformed into an sn-glycerol 3-phosphate (glycerol 3 phosphate) by NADPH-driven glycerol-3-phosphate dehydrogenase. sn-Glycerol 3-phosphate is transformed to a 1-acyl-sn-glycerol 3-phosphate (lysophosphatidic acid). This can be achieved by an sn-glycerol-3-phosphate acyltransferase that interacts either with a long-chain acyl-CoA or with an acyl-[acp]. The 1-acyl-sn-glycerol 3-phosphate is transformed into a 1,2-diacyl-sn-glycerol 3-phosphate (phosphatidic acid) through a 1-acylglycerol-3-phosphate O-acyltransferase. This compound is then converted into a CPD-diacylglycerol through a CTP phosphatidate cytididyltransferase. CPD-diacylglycerol can be transformed either into an L-1-phosphatidylserine or an L-1-phosphatidylglycerol-phosphate through a phosphatidylserine synthase or a phosphatidylglycerophosphate synthase, respectively. The L-1-phosphatidylserine transforms into L-1-phosphatidylethanolamine through a phosphatidylserine decarboxylase. On the other hand, L-1-phosphatidylglycerol-phosphate gets transformed into an L-1-phosphatidyl-glycerol through a phosphatidylglycerophosphatase. These 2 products combine to produce a cardiolipin and an ethanolamine. The L-1 phosphatidyl-glycerol can also interact with cardiolipin synthase resulting in a glycerol and a cardiolipin.

Pathway: Cardiolipin Biosynthesis CL(10:0(3-OH)/12:0(3-OH)/10:0(3-OH)/12:0(3-OH)) (SMP0676801)